sucrose biosynthesis II in Alistipes sp. HGB5
Subsystem of Generated by homology with MetaCyc database (JunGeng/Microbiota-D3), a genome-scale metabolic model of Alistipes sp. HGB5. It holds 3 reactions and 3 genes.

- ATP + D-Glucose -> ADP + D-glucose-6-phosphate + H+ in the system. glucokinase;alpha-D-glucopyranose 6-kinase;ATP:D-glucose 6-phosphotransferase;hexokinase (EC 2.7.1.1, 2.7.1.2), encoded by WP_009597783.1.
- alpha-D-glucopyranose 1-phosphate <-> D-glucose-6-phosphate in the system. phosphoglucomutase;alpha-phosphoglucomutase (EC 5.4.2.2), encoded by WP_009598259.1.
- D-glucose-6-phosphate <-> beta-D-fructofuranose 6-phosphate in the system. phosphohexose isomerase;phosphoglucose isomerase;glucose-6-phosphate isomerase;Glucose-6-phosphate isomerase;glucose 6-phosphate isomerase (EC 5.3.1.9), encoded by WP_009596512.1.

Genes: WP_009597783.1, WP_009598259.1, WP_009596512.1